Model Exported from COBRA Toolbox (emilpaulitz/PCM): MetaCyc:NAD salvage (plants)
Organism: an organism or community that the file does not name
6 reactions and 41 genes.

1. nicotinamide ribonucleotide phosphohydrolase (R02323), EC 3.1.3.5
   H2O, water + Nicotinamide D-ribonucleotide → Orthophosphate + Nicotinamide-beta-riboside  (chloroplast)
   Genes: lcl_JACEGQ020000010.1_prot_KAH8494981.1_73
   Note: Evidence and GPR from Uniprot or BRENDA

2. ATP:beta-D-ribosylnicotinate 5-phosphotransferase (R03347), EC 2.7.1.173
   Adenosine 5-triphosphate + Nicotinate D-ribonucleoside → Adenosine 5-diphosphate + H+, proton + Nicotinic acid ribonucleotide  (chloroplast)
   Genes: lcl_JACEGQ020000006.1_prot_KAH8506410.1_2475 or lcl_JACEGQ020000006.1_prot_KAH8506411.1_2477 or lcl_JACEGQ020000006.1_prot_KAH8506412.1_2476 or lcl_JACEGQ020000018.1_prot_KAH8481717.1_365 or lcl_JACEGQ020000018.1_prot_KAH8481719.1_366
   Note: Evidence and GPR from Uniprot or BRENDA

3. nicotinamide amidohydrolase (R01268), EC 3.5.1.19
   H2O, water + H+, proton + Nicotinamide → Ammonia + Nicotinate  (chloroplast)
   Genes: GRMZM2G022192_T01.CDS or GRMZM5G819320_T01.CDS or GRMZM2G022192_T03.CDS or GRMZM5G819320_T02.CDS or GRMZM2G022192_T02.CDS or GRMZM2G443495_T02.CDS or GRMZM2G053466_T07.CDS or GRMZM2G169087_T01.CDS or GRMZM2G117614_T01.CDS or GRMZM2G053466_T08.CDS or GRMZM2G117614_T04.CDS or GRMZM2G111309_T01.CDS or GRMZM2G053466_T04.CDS or GRMZM2G443495_T04.CDS or GRMZM2G443495_T05.CDS or GRMZM2G159542_T02.CDS or GRMZM2G117614_T03.CDS or GRMZM2G443495_T01.CDS or GRMZM2G053466_T03.CDS or GRMZM2G159542_T01.CDS or GRMZM2G053466_T01.CDS or GRMZM2G053466_T02.CDS or GRMZM2G103825_T01.CDS or GRMZM2G023023_T01.CDS or GRMZM2G053466_T06.CDS or GRMZM2G443495_T03.CDS or GRMZM2G117614_T02.CDS or GRMZM2G053466_T05.CDS
   Note: Evidence and GPR from Uniprot or BRENDA

4. 5-phospho-alpha-D-ribose 1-diphosphate:nicotinate ligase (ADP, diphosphate-forming) (R01724), EC 6.3.4.21
   H2O, water + Adenosine 5-triphosphate + 5-Phosphoribosyl 1-pyrophosphate + Nicotinate → Adenosine 5-diphosphate + Orthophosphate + Diphosphate, Pyrophosphate + H+, proton + Nicotinic acid ribonucleotide  (chloroplast)
   Genes: Potri.007G045400 or Potri.005G139800
   Note: Evidence and GPR from Uniprot or BRENDA

5. ATP:nicotinamide-nucleotide adenylyltransferase (R03005), EC 2.7.7.1, 2.7.7.18
   Adenosine 5-triphosphate + H+, proton + Nicotinic acid ribonucleotide → Diphosphate, Pyrophosphate + Deamino-NAD+  (chloroplast)
   Genes: Potri.005G032300 or Potri.013G021900 or Potri.T047200
   Note: Evidence and GPR from Uniprot or BRENDA

6. deamido-NAD+:L-glutamine amido-ligase (AMP-forming) (R00257), EC 6.3.5.1
   H2O, water + Adenosine 5-triphosphate + Glutamine + Deamino-NAD+ → Nicotinamide adenine dinucleotide + Diphosphate, Pyrophosphate + Adenosine 5-monophosphate + Glutamate + H+, proton  (chloroplast)
   Genes: Potri.003G143700 or Potri.001G087400
   Note: Evidence and GPR from Uniprot or BRENDA